tetrahydromonapterin biosynthesis in Citrobacter youngae
Subsystem of Citrobacter_youngae_Metacyc (JunGeng/Microbiota-D3), a genome-scale metabolic model of Citrobacter youngae. It holds 3 reactions and 3 genes.

1. GTP cyclohydrolase;GTP cyclohydrolase I (GTP-CYCLOHYDRO-I-RXN), EC 3.5.4.16
   GTP + H2O => 7,8-dihydroneopterin 3'-triphosphate + formate + H+  (system)
   Genes: folE

2. dihydroneopterin triphosphate 2'-epimerase (H2NTPEPIM-RXN), EC 5.1.99.7
   7,8-dihydroneopterin 3'-triphosphate <=> 7,8-dihydromonapterin triphosphate  (system)
   Genes: folX

3. dihydromonapterin reductase (RXN0-6367), EC 1.5.1.50
   7,8-dihydromonapterin + NADPH + H+ => 5,6,7,8-tetrahydromonapterin + NADP+  (system)
   Genes: WP_061067866.1